allOutput (diCenzo-GC/S_meliloti_pSymA_swapping): Citrate cycle (TCA cycle)
Organism: an organism or community that the file does not name
12 reactions and 11 genes.
The model file names no subsystems; reactions are grouped by the subsystem or pathway that their identifiers have in BiGG, VMH, KEGG or MetaCyc, so a group may be only a fragment of its pathway.

1. Pyruvate:carbon-dioxide ligase (ADP-forming) (rxn00250_c0), EC 6.4.1.1
   ATP + Pyruvate + H2CO3 <=> H+ + Phosphate + ADP + Oxaloacetate  (cytosol)
   Genes: Annotation_Ak83.CDS.14082

2. (S)-malate:NAD+ oxidoreductase (rxn00248_c0), EC 1.1.1.299, 1.1.1.37
   NAD + L-Malate <=> NADH + H+ + Oxaloacetate  (cytosol)
   Genes: Annotation_Ak83.CDS.13917 or (Annotation_Ak83.CDS.11586)

3. Citrate oxaloacetate-lyase ((pro-3S)-CH2COO- -> acetyl-CoA) (rxn00256_c0), EC 2.3.3.1, 2.3.3.16, 2.3.3.3
   H2O + Acetyl-CoA + Oxaloacetate => CoA + H+ + Citrate  (cytosol)
   Genes: Annotation_Ak83.CDS.12129

4. citrate hydro-lyase (rxn00974_c0), EC 4.2.1.3, 4.2.1.4
   Citrate <=> H2O + cis-Aconitate  (cytosol)
   Genes: Annotation_Ak83.CDS.14035

5. isocitrate hydro-lyase (rxn01388_c0), EC 4.2.1.3
   Isocitrate <=> H2O + cis-Aconitate  (cytosol)
   Genes: Annotation_Ak83.CDS.14035

6. Succinate:CoA ligase (ADP-forming) (rxn00285_c0), EC 6.2.1.5
   CoA + ATP + Succinate <=> Phosphate + ADP + Succinyl-CoA  (cytosol)
   Genes: Annotation_Ak83.CDS.13916 and Annotation_Ak83.CDS.13915

7. succinyl-CoA:enzyme N6-(dihydrolipoyl)lysine S-succinyltransferase (rxn01872_c0), EC 2.3.1.61
   Succinyl-CoA + Dihydrolipoamide <=> CoA + S-Succinyldihydrolipoamide  (cytosol)
   Genes: Annotation_Ak83.CDS.13913 and Annotation_Ak83.CDS.13914

8. (S)-Malate hydro-lyase (rxn00799_c0), EC 4.2.1.2
   L-Malate <=> H2O + Fumarate  (cytosol)
   Genes: Annotation_Ak83.CDS.12581

9. Isocitrate:NADP+ oxidoreductase (decarboxylating) (rxn01387_c0), EC 1.1.1.42
   NADP + Isocitrate <=> NADPH + H+ + Oxalosuccinate  (cytosol)
   Genes: Annotation_Ak83.CDS.12515

10. Oxalosuccinate:NADP+ oxidoreductase (decarboxylating) (rxn00199_c0), EC 1.1.1.42, 4.1.1.-
   H+ + Oxalosuccinate => CO2 + 2-Oxoglutarate  (cytosol)
   Genes: Annotation_Ak83.CDS.12515

11. 2-Oxoglutarate:Thiamin diphosphate 2-oxidoreductase(decarboxylating (rxn00441_c0), EC 1.2.4.2
   TPP + H+ + 2-Oxoglutarate => CO2 + 3-Carboxy-1-hydroxypropyl-ThPP  (cytosol)
   Genes: Annotation_Ak83.CDS.13914

12. 3-Carboxy-1-hydroxypropyl-ThPP:lipoamde (rxn02376_c0), EC 1.2.4.2
   3-Carboxy-1-hydroxypropyl-ThPP + Lipoamide => TPP + S-Succinyldihydrolipoamide  (cytosol)
   Genes: Annotation_Ak83.CDS.13914

Genes: Annotation_Ak83.CDS.14082, Annotation_Ak83.CDS.12515, Annotation_Ak83.CDS.13917, Annotation_Ak83.CDS.11586, Annotation_Ak83.CDS.12129, Annotation_Ak83.CDS.13916, Annotation_Ak83.CDS.13915, Annotation_Ak83.CDS.13914, Annotation_Ak83.CDS.12581, Annotation_Ak83.CDS.14035, Annotation_Ak83.CDS.13913